Folate metabolism in Klebsiella pneumoniae subsp pneumoniae KPNIH20
Subsystem of AGORA2 Klebsiella pneumoniae subsp pneumoniae KPNIH20, a genome-scale metabolic model of Klebsiella pneumoniae subsp pneumoniae KPNIH20, version 2.01. It holds 29 reactions and 40 genes.
Reactions are grouped by the subsystem they have in other AGORA2 strains.

reaction | equation | compartment | EC | gene rule | PMID
4-amino-4-deoxychorismate synthase | chorismate + L-glutamine -> 4-amino-4-deoxychorismate + L-glutamate | cytoplasm | 2.6.1.85 | 1128954.3.1977_21.peg or 1128954.3.2204_22.peg | -
4-aminobenzoate synthase | 4-amino-4-deoxychorismate -> 4-Aminobenzoate + H+ + Pyruvate | cytoplasm | 4.1.3.38 | 1128954.3.2418.peg | -
dihydropteroate synthase | 2-Amino-4-hydroxy-6-hydroxymethyl-7,8-dihydropteridine + 4-Aminobenzoate -> Dihydropteroate + H2O | cytoplasm | 2.5.1.15 | KPNIH20_RS21555 or WP_002918371.1 or WP_002898157.1 | -
dihydrofolate synthase | ATP + Dihydropteroate + L-glutamate -> ADP + 7,8-Dihydrofolate + H+ + phosphate | cytoplasm | 6.3.2.12 | 1128954.3.209_11_19.peg | -
dihydrofolate reductase | 7,8-Dihydrofolate + NADP+ <-> Folate + NADPH | cytoplasm | 1.5.1.3 | KPNIH20_RS14140 or WP_002888320.1 or KPNIH20_RS20380 or KPNIH20_RS00220 or WP_002894255.1 | -
Dihydrofolate Reductase | 7,8-Dihydrofolate + H+ + NADPH <-> NADP+ + 5,6,7,8-Tetrahydrofolate | cytoplasm | 1.5.1.3 | 1128954.3.1425_12.peg | -
5-Formyltetrahydrofolate:L-glutamate N-formiminotransferase | 5-formyltetrahydrofolate(2-) + L-glutamate <-> H+ + N-Formyl-L-glutamate + 5,6,7,8-Tetrahydrofolate | cytoplasm | - | WP_002919147.1 or KPNIH20_RS02540 | -
TetrahydrofolateL-glutamate gamma-ligase (ADP-forming) | ATP + L-glutamate + 5,6,7,8-Tetrahydrofolate -> ADP + H+ + phosphate + Tetrahydrofolyl-[Glu](2) | cytoplasm | 6.3.2.17 | 1128954.3.209_11_19.peg | -
Glutamate formiminotransferase (EC 2.1.2.5) @ Glutamate formyltransferase | 5-Formiminotetrahydrofolate + L-glutamate <-> N-Formimidoyl-L-glutamate + H+ + 5,6,7,8-Tetrahydrofolate | cytoplasm | 2.1.2.5 | KPNIH20_RS02540 or WP_002919147.1 | -
Glycine Cleavage System | Glycine + NAD+ + 5,6,7,8-Tetrahydrofolate -> CO2 + 5,10-Methylenetetrahydrofolate + NADH + Ammonium | cytoplasm | 2.1.2.10 | WP_002909092.1 or WP_004151782.1 or WP_004152007.1 or KPNIH20_RS25700 | -
methylenetetrahydrofolate reductase NADPH2 | 5-Methyltetrahydrofolate + NADP+ <-> 2 H+ + 5,10-Methylenetetrahydrofolate + NADPH | cytoplasm | 1.5.1.20 | WP_002882952.1 or KPNIH20_RS09235 | -
Methylenetetrahydrofolate Dehydrogenase (NADP) | 5,10-Methylenetetrahydrofolate + NADP+ <-> 5,10-Methenyltetrahydrofolate + NADPH | cytoplasm | 1.5.1.5 | KPNIH20_RS23850 and KPNIH20_RS23850 | -
aminomethyltransferase | 5-formyltetrahydrofolate(2-) + H+ <-> H2O + 5,10-Methenyltetrahydrofolate | cytoplasm | - | WP_004152007.1 or KPNIH20_RS25700 | -
Methenyltetrahydrofolate Cyclohydrolase | H2O + 5,10-Methenyltetrahydrofolate <-> 10-Formyltetrahydrofolate + H+ | cytoplasm | 3.5.4.9 | KPNIH20_RS23850 and KPNIH20_RS23850 | -
Folylpolyglutamate Synthetase (10Fthf) | 10-Formyltetrahydrofolate + ATP + 4 L-glutamate -> 10-formyltetrahydrofolate-[Glu](5) + ADP + 3 H2O + H+ + phosphate | cytoplasm | 6.3.2.17 | KPNIH20_RS26295 and KPNIH20_RS26295 | -
formyltetrahydrofolate deformylase | 10-Formyltetrahydrofolate + H2O -> Formate + H+ + 5,6,7,8-Tetrahydrofolate | cytoplasm | 3.5.1.10 | WP_004151854.1 or KPNIH20_RS13015 | -
rxn03005 | N2-Formyl-N1-(5-phospho-D-ribosyl)glycinamide + 2 H+ + 5,6,7,8-Tetrahydrofolate <-> N1-(5-Phospho-D-ribosyl)glycinamide + H2O + 5,10-Methenyltetrahydrofolate | cytoplasm | - | WP_004152007.1 or KPNIH20_RS25700 | -
dihydropteroate synthase | 2-Amino-4-hydroxy-6-hydroxymethyl-7,8-dihydropteridine diphosphate + 4-Aminobenzoate -> Dihydropteroate + Diphosphate | cytoplasm | 2.5.1.15 | 1128954.3.1186.peg | -
alkaline phosphatase (Dihydroneopterin) | 7,8-dihydroneopterin 3-triphosphate(4-) + 3 H2O -> Dihydroneopterin + 2 H+ + 3 phosphate | cytoplasm | 3.1.3.1 | WP_002902516.1 or WP_002904861.1 or WP_002904854.1 | -
dihydroneopterin aldolase | Dihydroneopterin -> 2-Amino-4-hydroxy-6-hydroxymethyl-7,8-dihydropteridine + glycolaldehyde | cytoplasm | 4.1.2.25 | 1128954.3.1053_7.peg | -
2-amino-4-hydroxy-6-hydroxymethyldihydropteridine diphosphokinase | 2-Amino-4-hydroxy-6-hydroxymethyl-7,8-dihydropteridine + ATP -> 2-Amino-4-hydroxy-6-hydroxymethyl-7,8-dihydropteridine diphosphate + AMP + H+ | cytoplasm | 2.7.6.3 | 1128954.3.4007.peg | -
Meso-diaminopimelate D-dehydrogenase | meso-2,6-Diaminoheptanedioate + H2O + NADP+ <-> H+ + L-2-Amino-6-oxopimelate + NADPH + Ammonium | cytoplasm | 1.4.1.16 | 1128954.3.1901.peg | -
Dihydroneopterin triphosphate pyrophosphatase | 7,8-dihydroneopterin 3-triphosphate(4-) + H2O -> Dihydroneopterin monophosphate + H+ + Diphosphate | cytoplasm | 3.6.1.- | - | -
Dihydroneopterin monophosphate dephosphorylase | Dihydroneopterin monophosphate + H2O -> Dihydroneopterin + phosphate | cytoplasm | 3.6.1.- | - | -
5-Formethyltetrahydrofolate Cyclo-Ligase | 5-formyltetrahydrofolate(2-) + ATP -> ADP + 5,10-Methenyltetrahydrofolate + phosphate | cytoplasm | 6.3.3.2 | KPNIH20_RS18520 or WP_002916490.1 or KPNIH20_RS08760 or WP_002905503.1 or WP_002905758.1 | -
GTP 7, 8-8, 9-Dihydrolase | GTP + H2O -> Formamidopyrimidine nucleoside triphosphate | cytoplasm | 3.5.4.16 | KPNIH20_RS26855 or KPNIH20_RS27030 or WP_002912741.1 | -
Formamidopyrimidine Nucleoside Triphosphate 7, 8-8, 9-Dihydrolase | Formamidopyrimidine nucleoside triphosphate + H2O -> 2,5-Diaminopyrimidine nucleoside triphosphate + Formate + H+ | cytoplasm | 3.5.4.16 | KPNIH20_RS26855 or KPNIH20_RS27030 or WP_002912741.1 | -
GTP 7, 8-8, 9-Dihydrolase | 2,5-Diaminopyrimidine nucleoside triphosphate -> 2,5-Diamino-6-(5-triphosphoryl-3,4-trihydroxy-2-oxopentyl)- amino-4-oxopyrimidine | cytoplasm | 3.5.4.16 | KPNIH20_RS26855 or KPNIH20_RS27030 or WP_002912741.1 | -
2-Amino-4-Hydroxy-6- (Erythro-1, 2, 3-Trihydroxypropyl) Dihydropteridine Triphosphate 7, 8-8, 9-Dihydrolase | 7,8-dihydroneopterin 3-triphosphate(4-) + H2O -> 2,5-Diamino-6-(5-triphosphoryl-3,4-trihydroxy-2-oxopentyl)- amino-4-oxopyrimidine | cytoplasm | 3.5.4.16 | KPNIH20_RS26855 or WP_002912741.1 or KPNIH20_RS27030 | -

Genes: WP_002919147.1, KPNIH20_RS02540, 1128954.3.2418.peg, 1128954.3.1977_21.peg, 1128954.3.2204_22.peg, WP_002902516.1, WP_002904861.1, WP_002904854.1, 1128954.3.1901.peg, KPNIH20_RS14140, WP_002888320.1, KPNIH20_RS20380, KPNIH20_RS00220, WP_002894255.1, 1128954.3.1425_12.peg, 1128954.3.209_11_19.peg, 1128954.3.1053_7.peg, KPNIH20_RS21555, WP_002918371.1, WP_002898157.1, 1128954.3.1186.peg, WP_004152007.1, KPNIH20_RS25700, KPNIH20_RS26295, KPNIH20_RS18520, WP_002916490.1, KPNIH20_RS08760, WP_002905503.1, WP_002905758.1, WP_004151854.1, KPNIH20_RS13015, WP_002909092.1, WP_004151782.1, 1128954.3.4007.peg, WP_002882952.1, KPNIH20_RS09235, KPNIH20_RS23850, KPNIH20_RS26855, KPNIH20_RS27030, WP_002912741.1